One subsystem of Carnobacterium_maltaromaticum_A40_bc84_testmultiplegenomes (TheMEMOLab/SalmonMicrobialGenomeAtlas_SMGA), a genome-scale metabolic model of Carnobacterium maltaromaticum: 18 reactions and 14 genes.

- chorismate -> 4-hydroxybenzoate + Pyruvate in the cytosol. Chorismate pyruvate lyase (EC 4.1.3.40), no gene assigned.
- 4-hydroxybenzoate + all-trans-Octaprenyl diphosphate -> 3-Octaprenyl-4-hydroxybenzoate + Diphosphate in the cytosol. Hydroxybenzoate octaprenyltransferase (EC 2.5.1.39), no gene assigned.
- 3-Octaprenyl-4-hydroxybenzoate + H+ -> 2-Octaprenylphenol + CO2 in the cytosol. Octaprenyl-hydroxybenzoate decarboxylase (EC 4.1.1.98), no gene assigned.
- 2-Octaprenylphenol + 2 ATP + 3 H2O + NAD+ -> 2-Octaprenyl-6-hydroxyphenol + 2 ADP + 3 H+ + NADH + 2 phosphate in the cytosol. 2-Octaprenylphenol hydroxylase (anaerobic), no gene assigned.
- 2-Octaprenyl-6-hydroxyphenol + S-Adenosyl-L-methionine -> 2-Octaprenyl-6-methoxyphenol + S-Adenosyl-L-homocysteine + H+ in the cytosol. 2-octaprenyl-6-hydroxyphenol methylase (EC 2.1.1.222), no gene assigned.
- 2-Octaprenyl-6-methoxyphenol + 2 ATP + 3 H2O + NAD+ -> 2-Octaprenyl-6-methoxy-1,4-benzoquinol + 2 ADP + 3 H+ + NADH + 2 phosphate in the cytosol. 2-octaprenyl-6-methoxyphenol hydroxylase (anaerobic), no gene assigned.
- 2-Octaprenyl-6-methoxy-1,4-benzoquinol + S-Adenosyl-L-methionine -> 2-Octaprenyl-3-methyl-6-methoxy- 1,4-benzoquinol + S-Adenosyl-L-homocysteine + H+ in the cytosol. 2-Octaprenyl-6-methoxy-benzoquinol methylase (EC 2.1.1.201), no gene assigned.
- 2-Octaprenyl-3-methyl-6-methoxy- 1,4-benzoquinol + 2 ATP + 3 H2O + NAD+ -> 2-Octaprenyl-3-methyl-5-hydroxy-6-methoxy-1,4-benzoquinol + 2 ADP + 3 H+ + NADH + 2 phosphate in the cytosol. 2-Octaprenyl-3-methyl-6-methoxy-1,4-benzoquinol hydroxylase (anaerobic), no gene assigned.
- 2-Octaprenyl-3-methyl-5-hydroxy-6-methoxy-1,4-benzoquinol + S-Adenosyl-L-methionine -> S-Adenosyl-L-homocysteine + H+ + Ubiquinol-8 in the cytosol. 3-Dimethylubiquinonol 3-methyltransferase (EC 2.1.1.64), no gene assigned.
- chorismate <-> Isochorismate in the cytosol. isochorismate synthase (EC 5.4.4.2), encoded by Carnobacterium_maltaromaticum_A40_bc84__testmultiplegenomes.RAST.CDS.3498 or Carnobacterium_maltaromaticum_A40_bc84__testmultiplegenomes.RAST.CDS.3498.
- 2-Oxoglutarate + H+ + Isochorismate -> 2-Succinyl-5-enolpyruvyl-6-hydroxy-3-cyclohexene-1-carboxylate + CO2 in the cytosol. 2-succinyl-5-enolpyruvyl-6-hydroxy-3-cyclohexene-1-carboxylic-acid synthase, encoded by Carnobacterium_maltaromaticum_A40_bc84__testmultiplegenomes.RAST.CDS.3496 or Carnobacterium_maltaromaticum_A40_bc84__testmultiplegenomes.RAST.CDS.3497.
- 2-Succinyl-5-enolpyruvyl-6-hydroxy-3-cyclohexene-1-carboxylate -> 2-Succinyl-6-hydroxy-2,4-cyclohexadiene-1-carboxylate + Pyruvate in the cytosol. 2-succinyl-6-hydroxy-2,4-cyclohexadiene-1-carboxylate synthase (EC 4.2.99.20), encoded by Carnobacterium_maltaromaticum_A40_bc84__testmultiplegenomes.RAST.CDS.3495.
- 2-Succinyl-6-hydroxy-2,4-cyclohexadiene-1-carboxylate -> H2O + o-Succinylbenzoate in the cytosol. O-succinylbenzoate-CoA synthase (EC 4.2.1.113), encoded by Carnobacterium_maltaromaticum_A40_bc84__testmultiplegenomes.RAST.CDS.3494 or Carnobacterium_maltaromaticum_A40_bc84__testmultiplegenomes.RAST.CDS.3493.
- ATP + CoA + o-Succinylbenzoate -> AMP + Diphosphate + O-Succinylbenzoyl-CoA in the cytosol. o-succinylbenzoate-CoA ligase (EC 6.2.1.26), encoded by Carnobacterium_maltaromaticum_A40_bc84__testmultiplegenomes.RAST.CDS.3698.
- H+ + O-Succinylbenzoyl-CoA -> 1,4-Dihydroxy-2-naphthoyl-CoA + H2O in the cytosol. 1,4-dihydroxy-2-naphthoyl-CoA synthase, encoded by Carnobacterium_maltaromaticum_A40_bc84__testmultiplegenomes.RAST.CDS.3700 or Carnobacterium_maltaromaticum_A40_bc84__testmultiplegenomes.RAST.CDS.3699.
- O-Succinylbenzoyl-CoA -> CoA + 1,4-Dihydroxy-2-naphthoate in the cytosol. naphthoate synthase (EC 4.1.3.36), encoded by Carnobacterium_maltaromaticum_A40_bc84__testmultiplegenomes.RAST.CDS.3699 or Carnobacterium_maltaromaticum_A40_bc84__testmultiplegenomes.RAST.CDS.3700.
- 1,4-Dihydroxy-2-naphthoate + H+ + all-trans-Octaprenyl diphosphate -> 2-Demethylmenaquinol 8 + CO2 + Diphosphate in the cytosol. 1,4-dihydroxy-2-naphthoate octaprenyltransferase (EC 2.5.1.74), encoded by Carnobacterium_maltaromaticum_A40_bc84__testmultiplegenomes.RAST.CDS.1061 or Carnobacterium_maltaromaticum_A40_bc84__testmultiplegenomes.RAST.CDS.1209 or Carnobacterium_maltaromaticum_A40_bc84__testmultiplegenomes.RAST.CDS.3978.
- 2-Demethylmenaquinol 8 + S-Adenosyl-L-methionine -> S-Adenosyl-L-homocysteine + H+ + Menaquinol 8 in the cytosol. S-adenosylmethione:2-demthylmenaquinole methyltransferase (menaquinone 8) (EC 2.1.1.163), encoded by Carnobacterium_maltaromaticum_A40_bc84__testmultiplegenomes.RAST.CDS.680 or Carnobacterium_maltaromaticum_A40_bc84__testmultiplegenomes.RAST.CDS.681.

Subsystem: Ubiquinone and other terpenoid-quinone biosynthesis